Nicotinate and nicotinamide metabolism in Saccharomyces cerevisiae S288C
Subsystem of The Consensus Genome-Scale Metabolic Model of Yeast (hongzhonglu/digital_cell_course), a genome-scale metabolic model of Saccharomyces cerevisiae S288C. It holds 14 reactions and 17 genes.

1. 5'-nucleotidase (CMP) (r_0076), EC 3.1.3.-
   CMP + H2O => cytidine + phosphate  (cytoplasm)
   Genes: PHM8 or SDT1
   Evidence: PMID 11934891, 23670538
   KEGG R00511; MetaNetX MNXR102034

2. 5'-nucleotidase (UMP) (r_0078), EC 3.1.3.-
   H2O + UMP => phosphate + uridine  (cytoplasm)
   Genes: PHM8 or SDT1
   Evidence: PMID 11934891, 23670538
   KEGG R00963; MetaNetX MNXR102032

3. NAD nucleosidase nuclear (r_0767), EC 3.5.1.-
   H2O + NAD => ADP-ribose + H+ + nicotinamide  (nucleus)
   Genes: SIR2 or HST4 or HST1 or HST3 or HST2
   Evidence: PMID 17482543
   KEGG R00102; MetaNetX MNXR101888

4. NADH kinase (r_0771), EC 2.7.1.23, 2.7.1.86
   ATP + NADH => ADP + H+ + NADPH  (cytoplasm)
   Genes: YEF1 or UTR1
   Evidence: PMID 15978040
   KEGG R00105; MetaNetX MNXR106390

5. NAPRtase (r_0775), EC 6.3.4.21
   ATP + H+ + nicotinate + PRPP => ADP + diphosphate + nicotinic acid D-ribonucleotide + phosphate  (mitochondrion)
   Genes: NPT1
   KEGG R01724; MetaNetX MNXR101909

6. nicotinamide-nucleotide adenylyltransferase (r_0783), EC 2.7.7.1, 2.7.7.18
   ATP + H+ + NMN => diphosphate + NAD  (cytoplasm)
   Genes: POF1 or NMA1
   Evidence: PMID 15078171
   KEGG R00137; MetaNetX MNXR95841

7. nicotinamide-nucleotide adenylyltransferase (r_0784), EC 2.7.7.1, 2.7.7.18
   ATP + H+ + NMN => diphosphate + NAD  (nucleus)
   Genes: NMA2 or NMA1
   Evidence: PMID 15078171
   KEGG R00137; MetaNetX MNXR95841

8. nicotinate-nucleotide diphosphorylase (carboxylating) (r_0786), EC 2.4.2.19
   2 H+ + PRPP + quinolinate => CO2 + diphosphate + nicotinic acid D-ribonucleotide  (cytoplasm)
   Genes: BNA6
   KEGG R03348; MetaNetX MNXR101980

9. nicotinate-nucleotide adenylyltransferase (r_0785), EC 2.7.7.1, 2.7.7.18
   ATP + H+ + nicotinic acid D-ribonucleotide => deamido-NAD(+) + diphosphate  (cytoplasm)
   Genes: NMA2 or NMA1
   Evidence: PMID 15078171
   KEGG R03005; MetaNetX MNXR101978

10. NAD synthase (r_0768), EC 6.3.5.1
   ATP + deamido-NAD(+) + H2O + L-glutamine => AMP + diphosphate + H+ + L-glutamate + NAD  (cytoplasm)
   Genes: QNS1
   Evidence: PMID 12771147
   KEGG R00257; MetaNetX MNXR97678

11. nicotinate-nucleotide diphosphorylase (carboxylating) (r_0787), EC 2.4.2.19
   2 H+ + PRPP + quinolinate => CO2 + diphosphate + nicotinic acid D-ribonucleotide  (mitochondrion)
   Genes: BNA6
   KEGG R03348; MetaNetX MNXR101980

12. purine-nucleoside phosphorylase (r_0943), EC 2.4.2.1, 2.4.2.28, 3.2.2.3
   nicotinamide riboside + phosphate => alpha-D-ribose 1-phosphate(2-) + H+ + nicotinamide  (cytoplasm)
   Genes: PNP1
   Evidence: PMID 17482543
   KEGG R02294; MetaNetX MNXR103048

13. nicotinamidase (r_0781), EC 3.5.1.19
   H2O + nicotinamide => ammonium + nicotinate  (cytoplasm)
   Genes: PNC1
   KEGG R01268; MetaNetX MNXR101977

14. NAPRtase (r_0774), EC 6.3.4.21
   ATP + H+ + nicotinate + PRPP => ADP + diphosphate + nicotinic acid D-ribonucleotide + phosphate  (cytoplasm)
   Genes: NPT1
   KEGG R01724; MetaNetX MNXR101909

Genes: PHM8, SDT1, SIR2, HST4, HST1, HST3, HST2, QNS1, YEF1, UTR1, NPT1, PNC1, POF1, NMA1, NMA2, BNA6, PNP1